A KEGG organism pathway
Organism: Geobacter sp. SVR (Prokaryotes > Bacteria > Thermodesulfobacteriota > Geobacter)
Projected from a reference pathway through KEGG orthologs, so not all of it need apply to this organism.

Reactions
  di-trans,poly-cis-Undecaprenyl diphosphate => di-trans,poly-cis-Undecaprenyl phosphate. di-trans,poly-cis-Undecaprenyl diphosphate + H2O <=> di-trans,poly-cis-Undecaprenyl phosphate + Orthophosphate (R05627, EC 3.6.1.27). Catalysed by undecaprenyl-diphosphatase: uppP (GSVR_06630).

Name of this pathway: Teichoic acid biosynthesis - Geobacter sp. SVR
KEGG pathway gev00552
Class: Metabolism > Glycan biosynthesis and metabolism
